2-Oxocarboxylic acid metabolism - Herbinix luporum
KEGG pathway hsd01210
Organism: Herbinix luporum (Prokaryotes > Bacteria > Clostridia > Herbinix)
Projected from a reference pathway through KEGG orthologs, so not all of it need apply to this organism.
Class: Pathway map

2-Oxocarboxylic acids, also called 2-oxo acids and alpha-keto acids, are the most elementary set of metabolites that includes pyruvate (2-oxopropanoate), 2-oxobutanoate, oxaloacetate (2-oxosuccinate) and 2-oxoglutarate. This diagram illustrates the architecture of chain extension and modification reaction modules for 2-oxocarboxylic acids. The chain extension module RM001 is a tricarboxylic pathway where acetyl-CoA derived carbon is used to extend the chain length by one. The chain modification modules RM002 (including RM032) and RM033, together with a reductive amination step (RC00006 or RC00036), generate basic and branched-chain amino acids, respectively. The modification module RM030 is used in the biosynthesis of glucosinolates, a class of plant secondary metabolites, for conversion to oxime followed by addition of thio-glucose moiety. Furthermore, the chain extension from 2-oxoadipate to 2-oxosuberate is followed by coenzyme B biosynthesis in methonogenic archaea.

## Valine/isoleucine biosynthesis, pyruvate => valine / 2-oxobutanoate => isoleucine (module M00019, complete in this genome)
1) Pyruvate => (S)-2-Acetolactate. (S)-2-Acetolactate + CO2 <=> 2 Pyruvate (R00226, EC 2.2.1.6). Catalysed by acetolactate synthase I/II/III large subunit: ilvB (SD1D_1860); acetolactate synthase I/III small subunit: SD1D_0620.
2) (S)-2-Acetolactate <=> 3-Hydroxy-3-methyl-2-oxobutanoic acid (R05071, EC 1.1.1.86). Catalysed by ketol-acid reductoisomerase: ilvC (SD1D_0621).
3) 3-Hydroxy-3-methyl-2-oxobutanoic acid => (R)-2,3-Dihydroxy-3-methylbutanoate. (R)-2,3-Dihydroxy-3-methylbutanoate + NADP+ <=> 3-Hydroxy-3-methyl-2-oxobutanoic acid + NADPH + H+ (R04440, EC 1.1.1.86). Catalysed by ketol-acid reductoisomerase: ilvC.
Alternative to steps 2-3: (S)-2-Acetolactate => (R)-2,3-Dihydroxy-3-methylbutanoate. (R)-2,3-Dihydroxy-3-methylbutanoate + NADP+ <=> (S)-2-Acetolactate + NADPH + H+ (R04439, EC 1.1.1.86). Catalysed by ketol-acid reductoisomerase: ilvC.
4) (R)-2,3-Dihydroxy-3-methylbutanoate => 3-Methyl-2-oxobutanoic acid. (R)-2,3-Dihydroxy-3-methylbutanoate <=> 3-Methyl-2-oxobutanoic acid + H2O (R04441, EC 4.2.1.9). Catalysed by dihydroxy-acid dehydratase: ilvD (SD1D_1861).
5) 3-Methyl-2-oxobutanoic acid <=> L-Valine. L-Valine + 2-Oxoglutarate <=> 3-Methyl-2-oxobutanoic acid + L-Glutamate (R01214, EC 2.6.1.42). Catalysed by branched-chain amino acid aminotransferase: ilvK (SD1D_0459).
6) New starting compound: 2-Oxobutanoate => (S)-2-Aceto-2-hydroxybutanoate. Pyruvate + 2-Oxobutanoate <=> (S)-2-Aceto-2-hydroxybutanoate + CO2 (R08648, EC 2.2.1.6). Catalysed by acetolactate synthase I/II/III large subunit: ilvB; acetolactate synthase I/III small subunit: SD1D_0620.
7) (S)-2-Aceto-2-hydroxybutanoate <=> (R)-3-Hydroxy-3-methyl-2-oxopentanoate (R05069, EC 1.1.1.86). Catalysed by ketol-acid reductoisomerase: ilvC.
8) (R)-3-Hydroxy-3-methyl-2-oxopentanoate => (R)-2,3-Dihydroxy-3-methylpentanoate. (R)-2,3-Dihydroxy-3-methylpentanoate + NADP+ <=> (R)-3-Hydroxy-3-methyl-2-oxopentanoate + NADPH + H+ (R05068, EC 1.1.1.86). Catalysed by ketol-acid reductoisomerase: ilvC.
9) (R)-2,3-Dihydroxy-3-methylpentanoate => (S)-3-Methyl-2-oxopentanoic acid. (R)-2,3-Dihydroxy-3-methylpentanoate <=> (S)-3-Methyl-2-oxopentanoic acid + H2O (R05070, EC 4.2.1.9). Catalysed by dihydroxy-acid dehydratase: ilvD.
10) (S)-3-Methyl-2-oxopentanoic acid <=> L-Isoleucine. L-Isoleucine + 2-Oxoglutarate <=> (S)-3-Methyl-2-oxopentanoic acid + L-Glutamate (R02199, EC 2.6.1.42). Catalysed by branched-chain amino acid aminotransferase: ilvK.

## Ornithine biosynthesis, glutamate => ornithine (module M00028, complete in this genome)
1) L-Glutamate => N-Acetyl-L-glutamate. Acetyl-CoA + L-Glutamate <=> CoA + N-Acetyl-L-glutamate (R00259, EC 2.3.1.1). Catalysed by glutamate N-acetyltransferase / amino-acid N-acetyltransferase: argJ1 (SD1D_0778).
2) N-Acetyl-L-glutamate => N-Acetyl-L-glutamate 5-phosphate. ATP + N-Acetyl-L-glutamate <=> ADP + N-Acetyl-L-glutamate 5-phosphate (R02649, EC 2.7.2.8). Catalysed by acetylglutamate kinase: argB (SD1D_0779).
3) N-Acetyl-L-glutamate 5-phosphate => N-Acetyl-L-glutamate 5-semialdehyde. N-Acetyl-L-glutamate 5-semialdehyde + Orthophosphate + NADP+ <=> N-Acetyl-L-glutamate 5-phosphate + NADPH + H+ (R03443, EC 1.2.1.38). Catalysed by N-acetyl-gamma-glutamyl-phosphate reductase: argC2 (SD1D_0485).
4) N-Acetyl-L-glutamate 5-semialdehyde => N-Acetylornithine. N-Acetylornithine + 2-Oxoglutarate <=> N-Acetyl-L-glutamate 5-semialdehyde + L-Glutamate (R02283, EC 2.6.1.11). Catalysed by acetylornithine/N-succinyldiaminopimelate aminotransferase: argD (SD1D_0780).
5) N-Acetylornithine => L-Ornithine. N-Acetylornithine + L-Glutamate <=> L-Ornithine + N-Acetyl-L-glutamate (R02282, EC 2.3.1.35). Catalysed by glutamate N-acetyltransferase / amino-acid N-acetyltransferase: argJ1.

## Citrate cycle, first carbon oxidation, oxaloacetate => 2-oxoglutarate (module M00010, complete in this genome)
1) Oxaloacetate + Acetyl-CoA => Citrate. Citrate + CoA <=> Acetyl-CoA + H2O + Oxaloacetate (R00351, EC 2.3.3.3, 2.3.3.5). Catalysed by 2-methylcitrate synthase: SD1D_1656; citrate (Re)-synthase: SD1D_0728.
2) Citrate => Isocitrate. Citrate <=> cis-Aconitate + H2O (R01325, EC 4.2.1.3). Catalysed by aconitate hydratase A / 2-methylisocitrate dehydratase: acnA (SD1D_0826). Then: Isocitrate <=> cis-Aconitate + H2O (R01900, EC 4.2.1.3). Catalysed by aconitate hydratase A / 2-methylisocitrate dehydratase: acnA. Alternatively: Citrate <=> Isocitrate (R01324, EC 4.2.1.3). Catalysed by aconitate hydratase A / 2-methylisocitrate dehydratase: acnA.
3) Isocitrate => 2-Oxoglutarate. Isocitrate + NAD+ <=> 2-Oxoglutarate + CO2 + NADH + H+ (R00709, EC 1.1.1.41). Catalysed by isocitrate dehydrogenase (NAD+): SD1D_0729.

## Leucine biosynthesis, 2-oxoisovalerate => 2-oxoisocaproate (module M00432, complete in this genome)
1) 3-Methyl-2-oxobutanoic acid + Acetyl-CoA => alpha-Isopropylmalate. alpha-Isopropylmalate + CoA <=> Acetyl-CoA + 3-Methyl-2-oxobutanoic acid + H2O (R01213, EC 2.3.3.13). Catalysed by 2-isopropylmalate synthase: leuA (SD1D_2050).
2) alpha-Isopropylmalate => (2R,3S)-3-Isopropylmalate. alpha-Isopropylmalate <=> 2-Isopropylmaleate + H2O (R03968, EC 4.2.1.33). Catalysed by 3-isopropylmalate/(R)-2-methylmalate dehydratase large subunit: leuC (SD1D_1870); 3-isopropylmalate/(R)-2-methylmalate dehydratase small subunit: leuD (SD1D_1869). Then: (2R,3S)-3-Isopropylmalate <=> 2-Isopropylmaleate + H2O (R04001, EC 4.2.1.33). Catalysed by 3-isopropylmalate/(R)-2-methylmalate dehydratase large subunit: leuC; 3-isopropylmalate/(R)-2-methylmalate dehydratase small subunit: leuD.
3) (2R,3S)-3-Isopropylmalate => 4-Methyl-2-oxopentanoate. (2R,3S)-3-Isopropylmalate + NAD+ <=> (2S)-2-Isopropyl-3-oxosuccinate + NADH + H+ (R04426, EC 1.1.1.85). Catalysed by 3-isopropylmalate dehydrogenase: leuB (SD1D_1871). Then: 4-Methyl-2-oxopentanoate + CO2 <=> (2S)-2-Isopropyl-3-oxosuccinate (R01652). Non-enzymatic.

## Pyruvate oxidation, pyruvate => acetyl-CoA (module M00307, complete in this genome)
1) Pyruvate + Thiamin diphosphate => 2-(alpha-Hydroxyethyl)thiamine diphosphate. Pyruvate + Thiamin diphosphate <=> 2-(alpha-Hydroxyethyl)thiamine diphosphate + CO2 (R00014, EC 2.2.1.6). Catalysed by acetolactate synthase I/II/III large subunit: ilvB; acetolactate synthase I/III small subunit: SD1D_0620.
2) 2-(alpha-Hydroxyethyl)thiamine diphosphate + Enzyme N6-(lipoyl)lysine => [Dihydrolipoyllysine-residue acetyltransferase] S-acetyldihydrolipoyllysine + Thiamin diphosphate. Reaction R03270. No gene is listed for this step.
3) [Dihydrolipoyllysine-residue acetyltransferase] S-acetyldihydrolipoyllysine => Acetyl-CoA + Enzyme N6-(dihydrolipoyl)lysine. Reaction R02569. No gene is listed for this step.
Alternative to steps 1-3: Pyruvate => Acetyl-CoA. Pyruvate + CoA + NAD+ <=> Acetyl-CoA + CO2 + NADH + H+ (R00209, EC 1.2.1.104). Catalysed by dihydrolipoyl dehydrogenase: SD1D_1811. Alternatively: 2 Reduced ferredoxin + Acetyl-CoA + CO2 + 2 H+ <=> 2 Oxidized ferredoxin + Pyruvate + CoA (R01196, EC 1.2.7.1). Catalysed by pyruvate-ferredoxin/flavodoxin oxidoreductase: nifJ (SD1D_1000), nifJ2 (SD1D_1799). Alternatively: Pyruvate + CoA + Oxidized flavodoxin <=> Acetyl-CoA + CO2 + Reduced flavodoxin (R10866, EC 1.2.8.1). Catalysed by pyruvate-ferredoxin/flavodoxin oxidoreductase: nifJ, nifJ2.
4) Enzyme N6-(dihydrolipoyl)lysine => Enzyme N6-(lipoyl)lysine. Enzyme N6-(dihydrolipoyl)lysine + NAD+ <=> Enzyme N6-(lipoyl)lysine + NADH + H+ (R07618, EC 1.8.1.4). Catalysed by dihydrolipoyl dehydrogenase: SD1D_1811.

## Isoleucine biosynthesis, pyruvate => 2-oxobutanoate (module M00535, partly present)
1) Pyruvate => (R)-2-Methylmalate. Reaction R07399. No gene is listed for this step.
2) (R)-2-Methylmalate => 2-Methylmaleate. (R)-2-Methylmalate <=> 2-Methylmaleate + H2O (R03896, EC 4.2.1.35). Catalysed by 3-isopropylmalate/(R)-2-methylmalate dehydratase large subunit: leuC; 3-isopropylmalate/(R)-2-methylmalate dehydratase small subunit: leuD.
3) 2-Methylmaleate => D-erythro-3-Methylmalate. 2-Methylmaleate + H2O <=> D-erythro-3-Methylmalate (R03898, EC 4.2.1.35). Catalysed by 3-isopropylmalate/(R)-2-methylmalate dehydratase large subunit: leuC; 3-isopropylmalate/(R)-2-methylmalate dehydratase small subunit: leuD.
4) D-erythro-3-Methylmalate => 2-Oxobutanoate. 2-Oxobutanoate + CO2 + NADH + H+ <=> D-erythro-3-Methylmalate + NAD+ (R00994, EC 1.1.1.85). Catalysed by 3-isopropylmalate dehydrogenase: leuB.

## Further reactions
L-Aspartate => 4-Phospho-L-aspartate. ATP + L-Aspartate <=> ADP + 4-Phospho-L-aspartate (R00480, EC 2.7.2.4). Catalysed by aspartate kinase: lysC (SD1D_2180).
4-Phospho-L-aspartate => L-Aspartate 4-semialdehyde. L-Aspartate 4-semialdehyde + Orthophosphate + NADP+ <=> 4-Phospho-L-aspartate + NADPH + H+ (R02291, EC 1.2.1.11). Catalysed by aspartate-semialdehyde dehydrogenase: asd (SD1D_2109).
Links 2-Oxoglutarate + L-Phenylalanine and L-Glutamate + Phenylpyruvate. L-Phenylalanine + 2-Oxoglutarate <=> Phenylpyruvate + L-Glutamate (R00694, EC 2.6.1.1). Catalysed by aspartate aminotransferase: SD1D_1073; aspartate aminotransferase: SD1D_2029.
Links 2-Oxoglutarate + L-Tyrosine and L-Glutamate + 3-(4-Hydroxyphenyl)pyruvate. L-Tyrosine + 2-Oxoglutarate <=> 3-(4-Hydroxyphenyl)pyruvate + L-Glutamate (R00734, EC 2.6.1.1). Catalysed by aspartate aminotransferase: SD1D_1073; aspartate aminotransferase: SD1D_2029.
2-Oxoglutarate => Succinyl-CoA. 2-Oxoglutarate + CoA + NAD+ <=> Succinyl-CoA + CO2 + NADH + H+ (R08549, EC 1.2.1.105). Catalysed by dihydrolipoyl dehydrogenase: SD1D_1811.
2-Oxoadipate => Glutaryl-CoA. 2-Oxoadipate + CoA + NAD+ <=> Glutaryl-CoA + CO2 + NADH + H+ (R01933, EC 1.2.1.-). Catalysed by dihydrolipoyl dehydrogenase: SD1D_1811.
3-Methyl-2-oxobutanoic acid => 2-Methylpropanoyl-CoA. 3-Methyl-2-oxobutanoic acid + CoA + NAD+ <=> 2-Methylpropanoyl-CoA + CO2 + NADH + H+ (R01210, EC 1.2.1.25). Catalysed by dihydrolipoyl dehydrogenase: SD1D_1811.
2-Oxobutanoate <=> (S)-2-Aminobutanoate. (S)-2-Aminobutanoate + 2-Oxoglutarate <=> 2-Oxobutanoate + L-Glutamate (R10991, EC 2.6.1.42). Catalysed by branched-chain amino acid aminotransferase: ilvK.
(S)-3-Methyl-2-oxopentanoic acid => (S)-2-Methylbutanoyl-CoA. (S)-3-Methyl-2-oxopentanoic acid + CoA + NAD+ <=> (S)-2-Methylbutanoyl-CoA + CO2 + NADH + H+ (R03171, EC 1.2.1.25). Catalysed by dihydrolipoyl dehydrogenase: SD1D_1811.
Oxaloacetate <=> L-Aspartate. L-Aspartate + 2-Oxoglutarate <=> Oxaloacetate + L-Glutamate (R00355, EC 2.6.1.1). Catalysed by aspartate aminotransferase: SD1D_1073; aspartate aminotransferase: SD1D_2029.
alpha-Isopropylmalate => (2R,3S)-3-Isopropylmalate. (2R,3S)-3-Isopropylmalate <=> alpha-Isopropylmalate (R10170, EC 4.2.1.33). Catalysed by 3-isopropylmalate/(R)-2-methylmalate dehydratase large subunit: leuC; 3-isopropylmalate/(R)-2-methylmalate dehydratase small subunit: leuD.
(2R,3S)-3-Isopropylmalate => 4-Methyl-2-oxopentanoate. (2R,3S)-3-Isopropylmalate + NAD+ <=> 4-Methyl-2-oxopentanoate + CO2 + NADH + H+ (R10052, EC 1.1.1.85). Catalysed by 3-isopropylmalate dehydrogenase: leuB.
4-Methyl-2-oxopentanoate <=> L-Leucine. L-Leucine + 2-Oxoglutarate <=> 4-Methyl-2-oxopentanoate + L-Glutamate (R01090, EC 2.6.1.42). Catalysed by branched-chain amino acid aminotransferase: ilvK.
4-Methyl-2-oxopentanoate => 3-Methylbutanoyl-CoA. 4-Methyl-2-oxopentanoate + CoA + NAD+ <=> 3-Methylbutanoyl-CoA + CO2 + NADH + H+ (R01651, EC 1.2.1.25). Catalysed by dihydrolipoyl dehydrogenase: SD1D_1811.
2-(2'-Methylthio)ethylmalic acid <=> 3-(2'-Methylthio)ethylmalic acid (R08620, EC 4.2.1.170). Catalysed by 3-isopropylmalate/(R)-2-methylmalate dehydratase large subunit: leuC.
Links 2-Oxo-5-methylthiopentanoic acid and Homomethionine. 2-Oxo-5-methylthiopentanoic acid + L-Amino acid <=> Homomethionine + 2-Oxo acid (R08622, EC 2.6.1.-). Catalysed by branched-chain amino acid aminotransferase: ilvK.
2-(3'-Methylthio)propylmalic acid <=> 3-(3'-Methylthio)propylmalic acid (R08624, EC 4.2.1.170). Catalysed by 3-isopropylmalate/(R)-2-methylmalate dehydratase large subunit: leuC.
Links 2-Oxo-6-methylthiohexanoic acid and Dihomomethionine. 2-Oxo-6-methylthiohexanoic acid + L-Amino acid <=> Dihomomethionine + 2-Oxo acid (R08626, EC 2.6.1.-). Catalysed by branched-chain amino acid aminotransferase: ilvK.
2-(4'-Methylthio)butylmalic acid <=> 3-(4'-Methylthio)butylmalic acid (R08628, EC 4.2.1.170). Catalysed by 3-isopropylmalate/(R)-2-methylmalate dehydratase large subunit: leuC.
2-(5'-Methylthio)pentylmalic acid <=> 3-(5'-Methylthio)pentylmalic acid (R08634, EC 4.2.1.170). Catalysed by 3-isopropylmalate/(R)-2-methylmalate dehydratase large subunit: leuC.
2-(6'-Methylthio)hexylmalic acid <=> 3-(6'-Methylthio)hexylmalic acid (R08641, EC 4.2.1.170). Catalysed by 3-isopropylmalate/(R)-2-methylmalate dehydratase large subunit: leuC.
2-(7'-Methylthio)heptylmalic acid <=> 3-(7'-Methylthio)heptylmalic acid (R08645, EC 4.2.1.170). Catalysed by 3-isopropylmalate/(R)-2-methylmalate dehydratase large subunit: leuC.

## Modules complete in this genome
Valine/isoleucine biosynthesis, pyruvate => valine / 2-oxobutanoate => isoleucine (M00019)
Ornithine biosynthesis, glutamate => ornithine (M00028)
Citrate cycle, first carbon oxidation, oxaloacetate => 2-oxoglutarate (M00010)
Leucine biosynthesis, 2-oxoisovalerate => 2-oxoisocaproate (M00432)
Pyruvate oxidation, pyruvate => acetyl-CoA (M00307)
